Porphyrin metabolism - Stenotrophomonas sp. P2112
KEGG pathway stez00860
Organism: Stenotrophomonas sp. P2112 (Prokaryotes > Bacteria > other Gammaproteobacteria > Stenotrophomonas)
The steps and any description are KEGG's general ones. This genome's genes are matched to them by orthology.
Only part of this genome's gene assignments is listed here.
Class: Metabolism > Metabolism of cofactors and vitamins

[Heme biosynthesis, plants and bacteria, glutamate => heme (module M00121, complete in this genome)]
Step 1: L-Glutamate => L-Glutamyl-tRNA(Glu). tRNA(Glu) + L-Glutamate + ATP <=> L-Glutamyl-tRNA(Glu) + Diphosphate + AMP (R05578, EC 6.1.1.17). Catalysed by glutamyl-tRNA synthetase: gltX (ACEPA4_06320).
Step 2: L-Glutamyl-tRNA(Glu) => (S)-4-Amino-5-oxopentanoate. L-Glutamyl-tRNA(Glu) + NADPH + H+ <=> (S)-4-Amino-5-oxopentanoate + tRNA(Glu) + NADP+ (R04109, EC 1.2.1.70). Catalysed by glutamyl-tRNA reductase: hemA (ACEPA4_03800).
Step 3: (S)-4-Amino-5-oxopentanoate => 5-Aminolevulinate. 5-Aminolevulinate <=> (S)-4-Amino-5-oxopentanoate (R02272, EC 5.4.3.8). Catalysed by glutamate-1-semialdehyde 2,1-aminomutase: hemL (ACEPA4_16365).
Step 4: 5-Aminolevulinate => Porphobilinogen. 2 5-Aminolevulinate <=> Porphobilinogen + 2 H2O (R00036, EC 4.2.1.24). Catalysed by porphobilinogen synthase: hemB (ACEPA4_19180).
Step 5: Porphobilinogen => Hydroxymethylbilane. 4 Porphobilinogen + H2O <=> Hydroxymethylbilane + 4 Ammonia (R00084, EC 2.5.1.61). Catalysed by hydroxymethylbilane synthase: hemC (ACEPA4_17540).
Step 6: Hydroxymethylbilane => Uroporphyrinogen III. Reaction R03165.
Step 7: Uroporphyrinogen III => Coproporphyrinogen III. Uroporphyrinogen III <=> Coproporphyrinogen III + 4 CO2 (R03197, EC 4.1.1.37). Catalysed by uroporphyrinogen decarboxylase: hemE (ACEPA4_15045).
Step 8: Coproporphyrinogen III => Protoporphyrinogen IX. Coproporphyrinogen III + Oxygen <=> Protoporphyrinogen IX + 2 CO2 + 2 H2O (R03220, EC 1.3.3.3). Catalysed by coproporphyrinogen III oxidase: hemF (ACEPA4_19545).
Step 9: Protoporphyrinogen IX => Protoporphyrin. Reaction R03222 or R09489 or R12605.
Step 10: Protoporphyrin => Heme. Protoporphyrin + Fe2+ <=> Heme + 2 H+ (R00310, EC 4.98.1.1). Catalysed by protoporphyrin/coproporphyrin ferrochelatase: hemH (ACEPA4_19810).

[Further reactions]
Coproporphyrin III => Fe-coproporphyrin III. Fe-coproporphyrin III + 2 H+ <=> Coproporphyrin III + Fe2+ (R11329, EC 4.99.1.9). Catalysed by protoporphyrin/coproporphyrin ferrochelatase: hemH.
Uroporphyrinogen I => Coproporphyrinogen I. Uroporphyrinogen I <=> Coproporphyrinogen I + 4 CO2 (R04972, EC 4.1.1.37). Catalysed by uroporphyrinogen decarboxylase: hemE.
Heme => Heme O. Heme + H2O + trans,trans-Farnesyl diphosphate <=> Heme O + Diphosphate (R07411, EC 2.5.1.141). Catalysed by heme o synthase: cyoE (ACEPA4_01835).
Heme O => Heme A. Heme O + H2O + 2 Acceptor <=> Heme A + 2 Reduced acceptor (R07412, EC 1.17.99.9). Catalysed by heme a synthase: ACEPA4_01830.

[Modules complete in this genome]
Heme biosynthesis, plants and bacteria, glutamate => heme (M00121)
